EMBL GEMs Campylobacter concisus ATCC 33237: Cofactor and Prosthetic Group Biosynthesis
Organism: Campylobacter concisus ATCC 33237
80 reactions and 67 genes.
The model file names no subsystems; reactions are grouped by the subsystem or pathway that their identifiers have in BiGG, VMH, KEGG or MetaCyc, so a group may be only a fragment of its pathway.

1. 4-amino-4-deoxychorismate synthase (ADCS), EC 2.6.1.85
   Chorismate + L-Glutamine -> 4-amino-4-deoxychorismate + L-Glutamate  (cytosol)

2. 4-aminobenzoate synthase (ADCL), EC 4.1.3.38
   4-amino-4-deoxychorismate -> 4-Aminobenzoate + H+ + Pyruvate  (cytosol)
   Genes: mltG

3. 1-deoxy-D-xylulose 5-phosphate synthase (DXPS), EC 2.2.1.7
   Glyceraldehyde 3-phosphate + H+ + Pyruvate -> CO2 + 1-deoxy-D-xylulose 5-phosphate  (cytosol)
   Genes: dxs

4. 1-deoxy-D-xylulose reductoisomerase (DXPRIi), EC 1.1.1.267
   1-deoxy-D-xylulose 5-phosphate + H+ + NADPH -> 2-C-methyl-D-erythritol 4-phosphate + NADP+  (cytosol)
   Genes: dxr

5. 2-C-methyl-D-erythritol 4-phosphate cytidylyltransferase (MEPCT), EC 2.7.7.60
   2-C-methyl-D-erythritol 4-phosphate + CTP + H+ -> 4-(cytidine 5'-diphospho)-2-C-methyl-D-erythritol + Diphosphate  (cytosol)
   Genes: CCON33237_RS06220

6. 4-(cytidine 5'-diphospho)-2-C-methyl-D-erythritol kinase (CDPMEK), EC 2.7.1.148
   4-(cytidine 5'-diphospho)-2-C-methyl-D-erythritol + ATP -> 2-phospho-4-(cytidine 5'-diphospho)-2-C-methyl-D-erythritol + ADP + H+  (cytosol)
   Genes: CCON33237_RS03605

7. 2-C-methyl-D-erythritol 2,4-cyclodiphosphate synthase (MECDPS), EC 4.6.1.12
   2-phospho-4-(cytidine 5'-diphospho)-2-C-methyl-D-erythritol -> 2-C-methyl-D-erythritol 2,4-cyclodiphosphate + CMP  (cytosol)
   Genes: CCON33237_RS06220

8. Thiazole phosphate synthesis (THZPSN3)
   ATP + Dehydroglycine + 1-deoxy-D-xylulose 5-phosphate + H+ + IscS with bound sulfur + NADPH -> 4-Methyl-5-(2-phosphoethyl)-thiazole + AMP + CO2 + 2 H2O + IscS sulfur acceptor protein + NADP+ + Diphosphate  (cytosol)

9. Thiamine-phosphate diphosphorylase (TMPPP), EC 2.5.1.3
   2-Methyl-4-amino-5-hydroxymethylpyrimidine diphosphate + 4-Methyl-5-(2-phosphoethyl)-thiazole + H+ -> Diphosphate + Thiamin monophosphate  (cytosol)
   Genes: thiD or WP_054196595.1 or thiE or CCON33237_RS08970

10. Thiamine-phosphate kinase (TMPK), EC 2.7.4.16
   ATP + Thiamin monophosphate -> ADP + Thiamine diphosphate  (cytosol)
   Genes: CCON33237_RS05340

11. ISC Cysteine desulfuration (ICYSDS)
   L-Cysteine + IscS sulfur acceptor protein -> L-Alanine + IscS with bound sulfur  (cytosol)
   Genes: CCON33237_RS01230

12. MoaD sulfuration (nadh, assumed) (MOADSUx)
   IscS with bound sulfur + MoaD Protein with bound AMP + NADH -> AMP + IscS sulfur acceptor protein + MoaD Protein with thiocarboxylate + NAD+  (cytosol)

13. Molybdopterin synthase (MPTS)
   Cyclic pyranopterin monophosphate + Cu2+ + 2 MoaD Protein with thiocarboxylate -> 5 H+ + 2 MoaD Protein with carboxylate + Molybdopterin  (cytosol)

14. Molybdopterin synthase sulfurylase (MPTSS)
   ATP + H+ + MoaD Protein with carboxylate -> MoaD Protein with bound AMP + Diphosphate  (cytosol)

15. Molybdopterin adenylyltransferase (MPTAT), EC 2.7.7.75
   ATP + H+ + Molybdopterin -> Adenylated molybdopterin + Diphosphate  (cytosol)
   Genes: mog

16. Bis-molybdenum cofactor synthase (BMOCOS)
   Molybdenum cofactor + Adenylated molybdopterin -> AMP + Bis-molybdenum cofactor + Cu2+  (cytosol)
   Genes: CCON33237_RS01720 or CCON33237_RS04675

17. Bis-molybdopterin guanine dinucleotide synthase (single GDP) (BMOGDS1)
   Bis-molybdenum cofactor + GTP + H+ -> Bis-molybdopterin mono-guanine dinucleotide + Diphosphate  (cytosol)
   Genes: mobB

18. Bis-molybdopterin guanine dinucleotide synthase (BMOGDS2)
   Bis-molybdopterin mono-guanine dinucleotide + GTP + H+ -> Bis-molybdopterin guanine dinucleotide + Diphosphate  (cytosol)
   Genes: mobB

19. Molybdenum cofactor synthase (MOCOS)
   2 H+ + Molybdate + Adenylated molybdopterin -> AMP + Cu2+ + H2O + Molybdenum cofactor  (cytosol)
   Genes: CCON33237_RS01720 or CCON33237_RS04675

20. Dihydrofolate synthase (DHFS), EC 6.3.2.17
   ATP + Dihydropteroate + L-Glutamate -> ADP + 7,8-Dihydrofolate + H+ + Phosphate  (cytosol)
   Genes: CCON33237_RS03685

21. Dihydrofolate reductase (DHFR), EC 1.5.1.3
   7,8-Dihydrofolate + H+ + NADPH <-> NADP+ + 5,6,7,8-Tetrahydrofolate  (cytosol)

22. Glutamyl-tRNA synthetase (GLUTRS), EC 6.1.1.24
   ATP + L-Glutamate + TRNA (Glu) -> AMP + L-Glutamyl-tRNA(Glu) + Diphosphate  (cytosol)
   Genes: CCON33237_RS02625 or (gltX and gltX)

23. Glutamyl-tRNA reductase (GLUTRR), EC 1.2.1.70
   L-Glutamyl-tRNA(Glu) + H+ + NADPH -> L-Glutamate 1-semialdehyde + NADP+ + TRNA (Glu)  (cytosol)
   Genes: hemA

24. Glutamate-1-semialdehyde aminotransferase (G1SAT), EC 5.4.3.8
   L-Glutamate 1-semialdehyde <-> 5-Amino-4-oxopentanoate  (cytosol)
   Genes: hemL

25. Porphobilinogen synthase (PPBNGS), EC 4.2.1.24
   2 5-Amino-4-oxopentanoate -> H+ + 2 H2O + Porphobilinogen  (cytosol)
   Genes: hemB

26. Hydroxymethylbilane synthase (HMBS), EC 4.3.1.8
   H2O + 4 Porphobilinogen -> Hydroxymethylbilane + 4 Ammonium  (cytosol)
   Genes: hemC

27. Uroporphyrinogen-III synthase (UPP3S), EC 4.2.1.75
   Hydroxymethylbilane -> H2O + Uroporphyrinogen III  (cytosol)
   Genes: CCON33237_RS07160

28. Uroporphyrinogen decarboxylase (uroporphyrinogen III) (UPPDC1), EC 4.1.1.37
   4 H+ + Uroporphyrinogen III -> 4 CO2 + Coproporphyrinogen III  (cytosol)
   Genes: hemE

29. Coproporphyrinogen oxidase (O2 required) (CPPPGO), EC 1.3.3.3
   Coproporphyrinogen III + 2 H+ + O2 -> 2 CO2 + 2 H2O + Protoporphyrinogen IX  (cytosol)
   Genes: CCON33237_RS01115 or (hemN and hemW)

30. Protoporphyrinogen oxidase (aerobic) (PPPGO), EC 1.3.3.4
   1.5 O2 + Protoporphyrinogen IX -> 3 H2O + Protoporphyrin  (cytosol)
   Genes: CCON33237_RS00775 or prmC

31. Ferrochelatase (FCLT), EC 4.99.1.1
   Fe2+ + Protoporphyrin -> 2 H+ + Protoheme  (cytosol)
   Genes: hemH

32. 5-amino-6-(5-phosphoribosylamino)uracil reductase (APRAUR), EC 1.1.1.193
   5-Amino-6-(5'-phosphoribosylamino)uracil + H+ + NADPH -> 5-Amino-6-(5'-phosphoribitylamino)uracil + NADP+  (cytosol)
   Genes: ribD

33. Pyrimidine phosphatase (PMDPHT), EC 3.1.3.-
   5-Amino-6-(5'-phosphoribitylamino)uracil + H2O -> 4-(1-D-Ribitylamino)-5-aminouracil + Phosphate  (cytosol)

34. Riboflavin synthase (RBFSa), EC 2.5.1.78
   4-(1-D-Ribitylamino)-5-aminouracil + 3,4-dihydroxy-2-butanone 4-phosphate -> 6,7-Dimethyl-8-(1-D-ribityl)lumazine + 2 H2O + Phosphate  (cytosol)
   Genes: ribH and CCON33237_RS07910

35. Riboflavin synthase (RBFSb), EC 2.5.1.9
   2 6,7-Dimethyl-8-(1-D-ribityl)lumazine -> 4-(1-D-Ribitylamino)-5-aminouracil + Riboflavin  (cytosol)
   Genes: ribH and CCON33237_RS07910

36. Riboflavin kinase (RBFK), EC 2.7.1.26
   ATP + Riboflavin -> ADP + FMN + H+  (cytosol)
   Genes: CCON33237_RS06615

37. FMN adenylyltransferase (FMNAT), EC 2.7.7.2
   ATP + FMN + H+ -> FAD + Diphosphate  (cytosol)
   Genes: CCON33237_RS06615

38. Aspartate 1-decarboxylase (ASP1DC), EC 4.1.1.15
   L-Aspartate + H+ -> Beta-Alanine + CO2  (cytosol)
   Genes: panD

39. Pantothenate synthase (PANTS), EC 6.3.2.1
   Beta-Alanine + ATP + (R)-Pantoate -> AMP + H+ + (R)-Pantothenate + Diphosphate  (cytosol)
   Genes: panC

40. Pantothenate kinase (PNTK), EC 2.7.1.33
   ATP + (R)-Pantothenate -> D-4'-Phosphopantothenate + ADP + H+  (cytosol)
   Genes: CCON33237_RS07865

41. Phosphopantothenate-cysteine ligase (PPNCL2), EC 6.3.2.5
   D-4'-Phosphopantothenate + CTP + L-Cysteine -> N-((R)-4-Phosphopantothenoyl)-L-cysteine + CMP + H+ + Diphosphate  (cytosol)
   Genes: coaBC

42. Phosphopantothenoylcysteine decarboxylase (PPCDC), EC 4.1.1.36
   N-((R)-4-Phosphopantothenoyl)-L-cysteine + H+ -> CO2 + Pantetheine 4'-phosphate  (cytosol)
   Genes: coaBC

43. Pantetheine-phosphate adenylyltransferase (PTPATi), EC 2.7.7.3
   ATP + H+ + Pantetheine 4'-phosphate -> Dephospho-CoA + Diphosphate  (cytosol)
   Genes: coaD

44. Dephospho-CoA kinase (DPCOAK), EC 2.7.1.24
   ATP + Dephospho-CoA -> ADP + CoA + H+  (cytosol)
   Genes: coaE

45. Biotin synthase (ala-L producing) (BTS2)
   L-Cysteine + Dethiobiotin -> L-Alanine + Biotin + 2 H+  (cytosol)
   Genes: CCON33237_RS08280

46. Biotin synthase (BTS3r), EC 2.8.1.6
   Dethiobiotin + 2 Sulfur <-> Biotin + Hydrogen sulfide  (cytosol)

47. Cyclic pyranopterin monophosphate synthase (CPMPS), EC 4.1.99.18
   GTP + H2O -> Cyclic pyranopterin monophosphate + Diphosphate  (cytosol)
   Genes: moaA and WP_054197260.1

48. 3,4-Dihydroxy-2-butanone-4-phosphate synthase (DB4PS), EC 4.1.99.12
   D-Ribulose 5-phosphate -> 3,4-dihydroxy-2-butanone 4-phosphate + Formate + H+  (cytosol)
   Genes: ribA or CCON33237_RS06770

49. 1-hydroxy-2-methyl-2-(E)-butenyl 4-diphosphate reductase (dmpp) (DMPPS), EC 1.17.1.2
   H+ + 1-hydroxy-2-methyl-2-(E)-butenyl 4-diphosphate + NADH -> Dimethylallyl diphosphate + H2O + NAD+  (cytosol)
   Genes: CCON33237_RS02590 or CCON33237_RS02595

50. Dimethylallyltranstransferase (DMATT), EC 2.5.1.1
   Dimethylallyl diphosphate + Isopentenyl diphosphate -> Geranyl diphosphate + Diphosphate  (cytosol)
   Genes: CCON33237_RS08680

51. Geranyltranstransferase (GRTT), EC 2.5.1.10
   Geranyl diphosphate + Isopentenyl diphosphate -> Farnesyl diphosphate + Diphosphate  (cytosol)
   Genes: CCON33237_RS08680

52. Octaprenyl pyrophosphate synthase (OCTDPS), EC 2.5.1.90
   Farnesyl diphosphate + 5 Isopentenyl diphosphate -> All-trans-Octaprenyl diphosphate + 5 Diphosphate  (cytosol)
   Genes: CCON33237_RS04035

53. 1,4-dihydroxy-2-naphthoate octaprenyltransferase (DHNAOT)
   1,4-Dihydroxy-2-naphthoate + All-trans-Octaprenyl diphosphate -> 2-Demethylmenaquinone 8 + CO2 + H+ + Diphosphate  (cytosol)

54. S-adenosylmethione:2-demethylmenaquinone methyltransferase (AMMQT8_2)
   2-Demethylmenaquinone 8 + S-Adenosyl-L-methionine -> S-Adenosyl-L-homocysteine + H+ + Menaquinone 8  (cytosol)

55. Hydroxybenzoate octaprenyltransferase (HBZOPT), EC 2.5.1.39
   4-Hydroxybenzoate + All-trans-Octaprenyl diphosphate -> 3-Octaprenyl-4-hydroxybenzoate + Diphosphate  (cytosol)
   Genes: mqnP

56. Octaprenyl-hydroxybenzoate decarboxylase (OPHBDC), EC 4.1.1.98
   3-Octaprenyl-4-hydroxybenzoate + H+ -> 2-Octaprenylphenol + CO2  (cytosol)
   Genes: CCON33237_RS04065 or CCON33237_RS04660

57. 2-Octaprenylphenol hydroxylase (OPHHX)
   2-Octaprenylphenol + 0.5 O2 -> 2-Octaprenyl-6-hydroxyphenol  (cytosol)

58. Undecaprenyl diphosphate synthase (UDCPDPS), EC 2.5.1, 2.5.1.31, 2.5.1.
   Farnesyl diphosphate + 8 Isopentenyl diphosphate -> 8 Diphosphate + Undecaprenyl diphosphate  (cytosol)
   Genes: uppS

59. GDP diphosphokinase (GDPDPK), EC 2.7.6.5
   ATP + GDP -> AMP + H+ + Guanosine 3',5'-bis(diphosphate)  (cytosol)
   Genes: CCON33237_RS07025

60. Guanosine-3',5'-bis(diphosphate) 3'-diphosphatase (PPGPPDP), EC 3.1.7.2
   H2O + Guanosine 3',5'-bis(diphosphate) -> GDP + Diphosphate  (cytosol)

61. Glutathione oxidoreductase (GTHOr), EC 1.8.1.7
   Oxidized glutathione + H+ + NADPH <-> 2 Reduced glutathione + NADP+  (cytosol)

62. GTP cyclohydrolase I (GTPCI), EC 3.5.4.16
   GTP + H2O -> 2-Amino-4-hydroxy-6-(erythro-1,2,3-trihydroxypropyl)dihydropteridine triphosphate + Formate + H+  (cytosol)
   Genes: folE or WP_054197354.1

63. Dihydroneopterin triphosphate pyrophosphatase (DNTPPA), EC 3.6.1.67
   2-Amino-4-hydroxy-6-(erythro-1,2,3-trihydroxypropyl)dihydropteridine triphosphate + H2O -> Dihydroneopterin monophosphate + H+ + Diphosphate  (cytosol)
   Genes: CCON33237_RS04435 or CCON33237_RS06655

64. Dihydroneopterin monophosphate dephosphorylase (DNMPPA), EC 3.6.1.-
   Dihydroneopterin monophosphate + H2O -> Dihydroneopterin + Phosphate  (cytosol)
   Genes: CCON33237_RS04435 or CCON33237_RS06655

65. GTP diphosphokinase (GTPDPK), EC 2.7.6.5
   ATP + GTP -> AMP + Guanosine 3'-diphosphate 5'-triphosphate + H+  (cytosol)
   Genes: CCON33237_RS07025

66. Guanosine 3'-diphosphate 5'-triphosphate 3'-diphosphatase (GDPTPDP), EC 3.1.7.2
   Guanosine 3'-diphosphate 5'-triphosphate + H2O -> GTP + Diphosphate  (cytosol)

67. Hydroxymethylpyrimidine kinase (ATP) (HMPK1), EC 2.7.1.49
   4-Amino-5-hydroxymethyl-2-methylpyrimidine + ATP -> 4-Amino-2-methyl-5-phosphomethylpyrimidine + ADP + H+  (cytosol)
   Genes: thiD or CCON33237_RS04315 or CCON33237_RS07090

68. Phosphomethylpyrimidine kinase (PMPK), EC 2.7.4.7
   4-Amino-2-methyl-5-phosphomethylpyrimidine + ATP -> 2-Methyl-4-amino-5-hydroxymethylpyrimidine diphosphate + ADP  (cytosol)
   Genes: thiD or CCON33237_RS07090

69. 1-hydroxy-2-methyl-2-(E)-butenyl 4-diphosphate reductase (ipdp) (IPDPS), EC 1.17.1.2
   H+ + 1-hydroxy-2-methyl-2-(E)-butenyl 4-diphosphate + NADH -> H2O + Isopentenyl diphosphate + NAD+  (cytosol)
   Genes: CCON33237_RS02590 or CCON33237_RS02595

70. 3-methyl-2-oxobutanoate hydroxymethyltransferase (MOHMT), EC 2.1.2.11
   3-Methyl-2-oxobutanoate + H2O + 5,10-Methylenetetrahydrofolate -> 2-Dehydropantoate + 5,6,7,8-Tetrahydrofolate  (cytosol)
   Genes: panB

71. 2-dehydropantoate 2-reductase (DPR), EC 1.1.1.169
   2-Dehydropantoate + H+ + NADPH -> NADP+ + (R)-Pantoate  (cytosol)
   Genes: ilvC

72. NAD diphosphatase (NADDP), EC 3.6.1.9
   H2O + NAD+ -> AMP + 2 H+ + NMN  (cytosol)
   Genes: ligA

73. Nicotinamide-nucleotide adenylyltransferase (NMNAT), EC 2.7.7.18
   ATP + H+ + NMN -> NAD+ + Diphosphate  (cytosol)
   Genes: nadD

74. NAD kinase (NADK), EC 2.7.1.23
   ATP + NAD+ -> ADP + H+ + NADP+  (cytosol)
   Genes: CCON33237_RS02840

75. NAD synthase (nh3) (NADS1), EC 6.3.1.5
   ATP + Deamino-NAD+ + Ammonium -> AMP + H+ + NAD+ + Diphosphate  (cytosol)
   Genes: CCON33237_RS06510

76. Pyridoxal kinase (PYDXK), EC 2.7.1.35
   ATP + Pyridoxal -> ADP + H+ + Pyridoxal 5'-phosphate  (cytosol)
   Genes: CCON33237_RS04315

77. Tyrosine lyase (TYRL), EC 4.1.99.19
   S-Adenosyl-L-methionine + NADPH + L-Tyrosine -> P-Cresol + 5'-Deoxyadenosine + Dehydroglycine + H+ + L-Methionine + NADP+  (cytosol)
   Genes: CCON33237_RS04620

78. 5'-deoxyadenosine nuclosidase (5DOAN)
   5'-Deoxyadenosine + H2O -> 5'-deoxyribose + Adenine  (cytosol)

79. Hypothetical enyme (HYPOE), EC 3.1.3.74
   H2O + Pyridoxamine 5'-phosphate -> Phosphate + Pyridoxamine  (cytosol)

80. Pyridoxamine kinase (PYDAMK), EC 2.7.1.35
   ATP + Pyridoxamine -> ADP + H+ + Pyridoxamine 5'-phosphate  (cytosol)
   Genes: CCON33237_RS04315

Genes: mltG, ribD, panD, CCON33237_RS01720, CCON33237_RS04675, mobB, CCON33237_RS08280, CCON33237_RS03605, moaA, WP_054197260.1, CCON33237_RS01115, hemN, hemW, ribA, CCON33237_RS06770, CCON33237_RS03685, CCON33237_RS08680, CCON33237_RS02590, CCON33237_RS02595, CCON33237_RS04435, CCON33237_RS06655, coaE, ilvC, dxr, dxs, hemH, CCON33237_RS06615, hemL, CCON33237_RS07025, hemA, CCON33237_RS02625, gltX, folE, WP_054197354.1, mqnP, hemC, thiD, CCON33237_RS04315, CCON33237_RS07090, CCON33237_RS01230, CCON33237_RS06220, panB, mog, ligA, CCON33237_RS02840, CCON33237_RS06510, nadD, CCON33237_RS04035, CCON33237_RS04065, CCON33237_RS04660, panC, CCON33237_RS07865, hemB, coaBC, CCON33237_RS00775, prmC, coaD, ribH, CCON33237_RS07910, CCON33237_RS05340, WP_054196595.1, thiE, CCON33237_RS08970, CCON33237_RS04620, uppS, CCON33237_RS07160, hemE